One subsystem of AGORA2 Yersinia enterocolitica subsp enterocolitica 8081, a genome-scale metabolic model of Yersinia enterocolitica subsp enterocolitica 8081, version 2.01: 7 reactions and 9 genes.

1. 3, 4-Dihydroxyphenylethyleneglycol:NAD+ Oxidoreductase, EC 1.1.1.1
   3,4-Dihydroxymandelaldehyde + H+ + NADH ⇌ 3,4-Dihydroxyphenylethyleneglycol + NAD+  (cytosol)
   Genes: g.26596.CDS.2968 or g.26596.CDS.3076

2. Arogenate dehydrogenase (NAD+), EC 1.3.1.43
   L-Arogenate + NAD+ ⇌ CO2 + NADH + L-tyrosine  (cytosol)
   Genes: 393305.7.945_10_23.peg

3. 2-iminoacetate synthase
   S-Adenosyl-L-methionine + NADPH + L-tyrosine ⇌ 5-Deoxyadenosine + H+ + Iminoglycine + L-methionine + NADP+ + p-Cresol  (cytosol)
   Genes: 393305.7.381.peg

4. Tyrosine Transaminase, EC 2.6.1.1, 2.6.1.5, 2.6.1.57, 2.6.1.9
   2-Oxoglutarate + L-tyrosine ⇌ 3-(4-hydroxyphenyl)pyruvate + L-glutamate  (cytosol)
   Genes: 393305.7.1689_21.peg or 393305.7.2940_20.peg or 393305.7.4097_16.peg

5. prephenate dehydrogenase, EC 1.3.1.12
   NAD+ + Prephenate → 3-(4-hydroxyphenyl)pyruvate + CO2 + NADH  (cytosol)
   Genes: 393305.7.945_10_23.peg

6. PrephenateNADP+ oxidoreductase(decarboxylating), EC 1.3.1.13
   NADP+ + Prephenate → 3-(4-hydroxyphenyl)pyruvate + CO2 + NADPH  (cytosol)
   Genes: g.26596.CDS.423

7. Catechol O-Methyltransferase, EC 2.1.1.6
   S-Adenosyl-L-methionine + Tyramine → N-methyltyraminium + S-Adenosyl-L-homocysteine + H+  (cytosol)
   Genes: g.26596.CDS.2724

Subsystem: Tyrosine metabolism